A KEGG organism pathway
Organism: Priestia koreensis (Prokaryotes > Bacteria > Bacilli > Priestia) (part 1 of 3)
Genes are placed on KEGG's reference pathway by orthology. The organism may not use every step.

Reaction sequence 1:
1) 5-Phospho-alpha-D-ribose 1-diphosphate <=> 1-(5-Phospho-D-ribosyl)-ATP. 1-(5-Phospho-D-ribosyl)-ATP + Diphosphate <=> ATP + 5-Phospho-alpha-D-ribose 1-diphosphate (R01071, EC 2.4.2.17). Catalysed by ATP phosphoribosyltransferase: IE339_22010; ATP phosphoribosyltransferase regulatory subunit: IE339_22015.
2) 1-(5-Phospho-D-ribosyl)-ATP <=> Phosphoribosyl-AMP. 1-(5-Phospho-D-ribosyl)-ATP + H2O <=> Phosphoribosyl-AMP + Diphosphate (R04035, EC 3.6.1.31). Catalysed by phosphoribosyl-AMP cyclohydrolase / phosphoribosyl-ATP pyrophosphohydrolase: IE339_21980.
3) Phosphoribosyl-AMP <=> 5-(5-Phospho-D-ribosylaminoformimino)-1-(5-phosphoribosyl)-imidazole-4-carboxamide. Phosphoribosyl-AMP + H2O <=> 5-(5-Phospho-D-ribosylaminoformimino)-1-(5-phosphoribosyl)-imidazole-4-carboxamide (R04037, EC 3.5.4.19). Catalysed by phosphoribosyl-AMP cyclohydrolase / phosphoribosyl-ATP pyrophosphohydrolase: IE339_21980.
4) 5-(5-Phospho-D-ribosylaminoformimino)-1-(5-phosphoribosyl)-imidazole-4-carboxamide <=> N-(5'-Phospho-D-1'-ribulosylformimino)-5-amino-1-(5''-phospho-D-ribosyl)-4-imidazolecarboxamide (R04640, EC 5.3.1.16). Catalysed by phosphoribosylformimino-5-aminoimidazole carboxamide ribotide isomerase: hisA (IE339_21990).
5) N-(5'-Phospho-D-1'-ribulosylformimino)-5-amino-1-(5''-phospho-D-ribosyl)-4-imidazolecarboxamide <=> D-erythro-1-(Imidazol-4-yl)glycerol 3-phosphate. N-(5'-Phospho-D-1'-ribulosylformimino)-5-amino-1-(5''-phospho-D-ribosyl)-4-imidazolecarboxamide + L-Glutamine <=> D-erythro-1-(Imidazol-4-yl)glycerol 3-phosphate + 1-(5'-Phosphoribosyl)-5-amino-4-imidazolecarboxamide + L-Glutamate (R04558, EC 4.3.2.10). Catalysed by imidazole glycerol-phosphate synthase subunit HisF: hisF (IE339_21985); imidazole glycerol-phosphate synthase subunit HisH: hisH (IE339_21995).
6) D-erythro-1-(Imidazol-4-yl)glycerol 3-phosphate <=> 3-(Imidazol-4-yl)-2-oxopropyl phosphate. D-erythro-1-(Imidazol-4-yl)glycerol 3-phosphate <=> 3-(Imidazol-4-yl)-2-oxopropyl phosphate + H2O (R03457, EC 4.2.1.19). Catalysed by imidazoleglycerol-phosphate dehydratase: hisB (IE339_22000).
7) 3-(Imidazol-4-yl)-2-oxopropyl phosphate <=> L-Histidinol phosphate. L-Histidinol phosphate + 2-Oxoglutarate <=> 3-(Imidazol-4-yl)-2-oxopropyl phosphate + L-Glutamate (R03243, EC 2.6.1.9). Catalysed by histidinol-phosphate aminotransferase: IE339_17870.
8) L-Histidinol phosphate <=> L-Histidinol. L-Histidinol phosphate + H2O <=> L-Histidinol + Orthophosphate (R03013, EC 3.1.3.15). Catalysed by histidinol-phosphatase (PHP family): hisJ (IE339_20605).
9) L-Histidinol <=> L-Histidinal. L-Histidinol + NAD+ <=> L-Histidinal + NADH + H+ (R03012, EC 1.1.1.23). Catalysed by histidinol dehydrogenase: hisD (IE339_22005).
10) L-Histidinal <=> L-Histidine. L-Histidinal + H2O + NAD+ <=> L-Histidine + NADH + H+ (R01163, EC 1.1.1.23). Catalysed by histidinol dehydrogenase: hisD.

Reaction sequence 2:
1) GTP <=> 2,5-Diamino-6-(5-phospho-D-ribosylamino)pyrimidin-4(3H)-one. GTP + 4 H2O <=> Formate + 2,5-Diamino-6-(5-phospho-D-ribosylamino)pyrimidin-4(3H)-one + 2 Orthophosphate (R00425, EC 3.5.4.25). Catalysed by 3,4-dihydroxy 2-butanone 4-phosphate synthase / GTP cyclohydrolase II: IE339_05260.
2) 2,5-Diamino-6-(5-phospho-D-ribosylamino)pyrimidin-4(3H)-one <=> 5-Amino-6-(5'-phosphoribosylamino)uracil. 2,5-Diamino-6-(5-phospho-D-ribosylamino)pyrimidin-4(3H)-one + H2O <=> 5-Amino-6-(5'-phosphoribosylamino)uracil + Ammonia (R03459, EC 3.5.4.26). Catalysed by diaminohydroxyphosphoribosylaminopyrimidine deaminase / 5-amino-6-(5-phosphoribosylamino)uracil reductase: ribD (IE339_05250).
3) 5-Amino-6-(5'-phosphoribosylamino)uracil <=> 5-Amino-6-(5'-phospho-D-ribitylamino)uracil. 5-Amino-6-(5'-phospho-D-ribitylamino)uracil + NADP+ <=> 5-Amino-6-(5'-phosphoribosylamino)uracil + NADPH + H+ (R03458, EC 1.1.1.193). Catalysed by diaminohydroxyphosphoribosylaminopyrimidine deaminase / 5-amino-6-(5-phosphoribosylamino)uracil reductase: ribD.
4) 5-Amino-6-(5'-phospho-D-ribitylamino)uracil <=> 5-Amino-6-(1-D-ribitylamino)uracil. 5-Amino-6-(5'-phospho-D-ribitylamino)uracil + H2O <=> 5-Amino-6-(1-D-ribitylamino)uracil + Orthophosphate (R07280, EC 3.1.3.104). Catalysed by 5-amino-6-(5-phospho-D-ribitylamino)uracil phosphatase: IE339_03680.
5) New starting compound: D-Ribulose 5-phosphate <=> L-3,4-Dihydroxybutan-2-one 4-phosphate. D-Ribulose 5-phosphate <=> L-3,4-Dihydroxybutan-2-one 4-phosphate + Formate (R07281, EC 4.1.99.12). Catalysed by 3,4-dihydroxy 2-butanone 4-phosphate synthase / GTP cyclohydrolase II: IE339_05260.
6) 5-Amino-6-(1-D-ribitylamino)uracil + L-3,4-Dihydroxybutan-2-one 4-phosphate <=> 6,7-Dimethyl-8-(D-ribityl)lumazine. 5-Amino-6-(1-D-ribitylamino)uracil + L-3,4-Dihydroxybutan-2-one 4-phosphate <=> 6,7-Dimethyl-8-(D-ribityl)lumazine + 2 H2O + Orthophosphate (R04457, EC 2.5.1.78). Catalysed by 6,7-dimethyl-8-ribityllumazine synthase: IE339_05265.
7) 6,7-Dimethyl-8-(D-ribityl)lumazine <=> Riboflavin. 2 6,7-Dimethyl-8-(D-ribityl)lumazine <=> Riboflavin + 5-Amino-6-(1-D-ribitylamino)uracil (R00066, EC 2.5.1.9). Catalysed by riboflavin synthase: ribE (IE339_05255).
8) Riboflavin <=> FMN. ATP + Riboflavin <=> ADP + FMN (R00549, EC 2.7.1.26). Catalysed by riboflavin kinase / FMN adenylyltransferase: ribF (IE339_16965).
9) FMN <=> FAD. ATP + FMN <=> Diphosphate + FAD (R00161, EC 2.7.7.2). Catalysed by riboflavin kinase / FMN adenylyltransferase: ribF.

Reaction sequence 3:
1) Chorismate <=> Isochorismate (R01717, EC 5.4.4.2). Catalysed by menaquinone-specific isochorismate synthase: IE339_21060.
2) Isochorismate <=> 2-Succinyl-5-enolpyruvyl-6-hydroxy-3-cyclohexene-1-carboxylate. Isochorismate + 2-Oxoglutarate <=> 2-Succinyl-5-enolpyruvyl-6-hydroxy-3-cyclohexene-1-carboxylate + CO2 (R08165, EC 2.2.1.9). Catalysed by 2-succinyl-5-enolpyruvyl-6-hydroxy-3-cyclohexene-1-carboxylate synthase: menD (IE339_21055).
3) 2-Succinyl-5-enolpyruvyl-6-hydroxy-3-cyclohexene-1-carboxylate <=> (1R,6R)-6-Hydroxy-2-succinylcyclohexa-2,4-diene-1-carboxylate. 2-Succinyl-5-enolpyruvyl-6-hydroxy-3-cyclohexene-1-carboxylate <=> (1R,6R)-6-Hydroxy-2-succinylcyclohexa-2,4-diene-1-carboxylate + Pyruvate (R08166, EC 4.2.99.20). Catalysed by 2-succinyl-6-hydroxy-2,4-cyclohexadiene-1-carboxylate synthase: menH (IE339_21050).
4) (1R,6R)-6-Hydroxy-2-succinylcyclohexa-2,4-diene-1-carboxylate <=> 2-Succinylbenzoate. 2-Succinylbenzoate + H2O <=> (1R,6R)-6-Hydroxy-2-succinylcyclohexa-2,4-diene-1-carboxylate (R04031, EC 4.2.1.113). Catalysed by o-succinylbenzoate synthase: menC (IE339_21035).
5) 2-Succinylbenzoate <=> 2-Succinylbenzoyl-CoA. ATP + 2-Succinylbenzoate + CoA <=> AMP + Diphosphate + 2-Succinylbenzoyl-CoA (R04030, EC 6.2.1.26). Catalysed by o-succinylbenzoate---CoA ligase: IE339_21040.
6) 2-Succinylbenzoyl-CoA <=> 1,4-Dihydroxy-2-naphthoyl-CoA. 2-Succinylbenzoyl-CoA <=> 1,4-Dihydroxy-2-naphthoyl-CoA + H2O (R07263, EC 4.1.3.36). Catalysed by naphthoate synthase: menB (IE339_21045).
7) 1,4-Dihydroxy-2-naphthoyl-CoA <=> 1,4-Dihydroxy-2-naphthoate. 1,4-Dihydroxy-2-naphthoyl-CoA + H2O <=> 1,4-Dihydroxy-2-naphthoate + CoA (R07262, EC 3.1.2.28). Catalysed by 1,4-dihydroxy-2-naphthoyl-CoA hydrolase: IE339_21395.
8) 1,4-Dihydroxy-2-naphthoate + all-trans-Polyprenyl diphosphate <=> Demethylmenaquinol. all-trans-Polyprenyl diphosphate + 1,4-Dihydroxy-2-naphthoate <=> Demethylmenaquinol + Diphosphate + CO2 (R10757, EC 2.5.1.74). Catalysed by 1,4-dihydroxy-2-naphthoate polyprenyltransferase: IE339_15305.
9) Demethylmenaquinol <=> Menaquinol. Demethylmenaquinol + S-Adenosyl-L-methionine <=> Menaquinol + S-Adenosyl-L-homocysteine (R09736, EC 2.1.1.163). Catalysed by demethylmenaquinone methyltransferase / 2-methoxy-6-polyprenyl-1,4-benzoquinol methylase: IE339_17925.

Reaction sequence 4:
1) D-Glyceraldehyde 3-phosphate + Pyruvate <=> 1-Deoxy-D-xylulose 5-phosphate. Pyruvate + D-Glyceraldehyde 3-phosphate <=> 1-Deoxy-D-xylulose 5-phosphate + CO2 (R05636, EC 2.2.1.7). Catalysed by 1-deoxy-D-xylulose-5-phosphate synthase: IE339_18585.
2) 1-Deoxy-D-xylulose 5-phosphate <=> 2-C-Methyl-D-erythritol 4-phosphate. 2-C-Methyl-D-erythritol 4-phosphate + NADP+ <=> 1-Deoxy-D-xylulose 5-phosphate + NADPH + H+ (R05688, EC 1.1.1.267). Catalysed by 1-deoxy-D-xylulose-5-phosphate reductoisomerase: IE339_17025.
3) 2-C-Methyl-D-erythritol 4-phosphate <=> 4-(Cytidine 5'-diphospho)-2-C-methyl-D-erythritol. 2-C-Methyl-D-erythritol 4-phosphate + CTP <=> 4-(Cytidine 5'-diphospho)-2-C-methyl-D-erythritol + Diphosphate (R05633, EC 2.7.7.60). Catalysed by 2-C-methyl-D-erythritol 4-phosphate cytidylyltransferase: IE339_00570.
4) 4-(Cytidine 5'-diphospho)-2-C-methyl-D-erythritol <=> 2-Phospho-4-(cytidine 5'-diphospho)-2-C-methyl-D-erythritol. 4-(Cytidine 5'-diphospho)-2-C-methyl-D-erythritol + ATP <=> 2-Phospho-4-(cytidine 5'-diphospho)-2-C-methyl-D-erythritol + ADP (R05634, EC 2.7.1.148). Catalysed by 4-diphosphocytidyl-2-C-methyl-D-erythritol kinase: IE339_00320.
5) 2-Phospho-4-(cytidine 5'-diphospho)-2-C-methyl-D-erythritol <=> 2-C-Methyl-D-erythritol 2,4-cyclodiphosphate. 2-Phospho-4-(cytidine 5'-diphospho)-2-C-methyl-D-erythritol <=> 2-C-Methyl-D-erythritol 2,4-cyclodiphosphate + CMP (R05637, EC 4.6.1.12). Catalysed by 2-C-methyl-D-erythritol 2,4-cyclodiphosphate synthase: IE339_00575.
6) 2-C-Methyl-D-erythritol 2,4-cyclodiphosphate <=> 1-Hydroxy-2-methyl-2-butenyl 4-diphosphate. 2-C-Methyl-D-erythritol 2,4-cyclodiphosphate + 2 Reduced ferredoxin <=> 1-Hydroxy-2-methyl-2-butenyl 4-diphosphate + H2O + 2 Oxidized ferredoxin (R08689, EC 1.17.7.1). Catalysed by (E)-4-hydroxy-3-methylbut-2-enyl-diphosphate synthase: ispG (IE339_19030). Alternatively: 1-Hydroxy-2-methyl-2-butenyl 4-diphosphate + H2O + Oxidized flavodoxin <=> 2-C-Methyl-D-erythritol 2,4-cyclodiphosphate + Reduced flavodoxin (R10859, EC 1.17.7.3). Catalysed by (E)-4-hydroxy-3-methylbut-2-enyl-diphosphate synthase: ispG.
7) 1-Hydroxy-2-methyl-2-butenyl 4-diphosphate <=> Isopentenyl diphosphate. 1-Hydroxy-2-methyl-2-butenyl 4-diphosphate + 2 Reduced ferredoxin + 2 H+ <=> Isopentenyl diphosphate + 2 Oxidized ferredoxin + H2O (R05884, EC 1.17.7.4). Catalysed by 4-hydroxy-3-methylbut-2-en-1-yl diphosphate reductase: IE339_19080.
8) Isopentenyl diphosphate <=> Dimethylallyl diphosphate (R01123, EC 5.3.3.2). Catalysed by isopentenyl-diphosphate Delta-isomerase: IE339_17985.

Reaction sequence 5:
1) L-Glutamyl-tRNA(Glu) <=> (S)-4-Amino-5-oxopentanoate. L-Glutamyl-tRNA(Glu) + NADPH + H+ <=> (S)-4-Amino-5-oxopentanoate + tRNA(Glu) + NADP+ (R04109, EC 1.2.1.70). Catalysed by glutamyl-tRNA reductase: IE339_19905.
2) (S)-4-Amino-5-oxopentanoate <=> 5-Aminolevulinate. 5-Aminolevulinate <=> (S)-4-Amino-5-oxopentanoate (R02272, EC 5.4.3.8). Catalysed by glutamate-1-semialdehyde 2,1-aminomutase: IE339_02655, hemL (IE339_19880).
3) 5-Aminolevulinate <=> Porphobilinogen. 2 5-Aminolevulinate <=> Porphobilinogen + 2 H2O (R00036, EC 4.2.1.24). Catalysed by porphobilinogen synthase: hemB (IE339_19885).
4) Porphobilinogen <=> Hydroxymethylbilane. 4 Porphobilinogen + H2O <=> Hydroxymethylbilane + 4 Ammonia (R00084, EC 2.5.1.61). Catalysed by hydroxymethylbilane synthase: hemC (IE339_19895).
5) Hydroxymethylbilane <=> Uroporphyrinogen III. Hydroxymethylbilane <=> Uroporphyrinogen III + H2O (R03165, EC 4.2.1.75). Catalysed by uroporphyrinogen-III synthase: IE339_19890.
6) Uroporphyrinogen III <=> Precorrin 2. 2 S-Adenosyl-L-methionine + Uroporphyrinogen III <=> 2 S-Adenosyl-L-homocysteine + Precorrin 2 (R03194, EC 2.1.1.107). Catalysed by uroporphyrin-III C-methyltransferase: cobA (IE339_16790), cobA (IE339_21255).
7) Precorrin 2 <=> Sirohydrochlorin. Precorrin 2 + NAD+ <=> Sirohydrochlorin + NADH + H+ (R03947, EC 1.3.1.76). Catalysed by precorrin-2 dehydrogenase: IE339_21245.
8) Sirohydrochlorin <=> Siroheme. Siroheme + 2 H+ <=> Fe2+ + Sirohydrochlorin (R02864, EC 4.99.1.4). Catalysed by sirohydrochlorin ferrochelatase: IE339_21250.

Reaction sequence 6:
1) Phosphoenolpyruvate + D-Erythrose 4-phosphate <=> 2-Dehydro-3-deoxy-D-arabino-heptonate 7-phosphate. Phosphoenolpyruvate + D-Erythrose 4-phosphate + H2O <=> 2-Dehydro-3-deoxy-D-arabino-heptonate 7-phosphate + Orthophosphate (R01826, EC 2.5.1.54). Catalysed by 3-deoxy-7-phosphoheptulonate synthase / chorismate mutase: IE339_12470.
2) 2-Dehydro-3-deoxy-D-arabino-heptonate 7-phosphate <=> 3-Dehydroquinate. 2-Dehydro-3-deoxy-D-arabino-heptonate 7-phosphate <=> 3-Dehydroquinate + Orthophosphate (R03083, EC 4.2.3.4). Catalysed by 3-dehydroquinate synthase: IE339_17905.
3) 3-Dehydroquinate <=> 3-Dehydroshikimate. 3-Dehydroquinate <=> 3-Dehydroshikimate + H2O (R03084, EC 4.2.1.10). Catalysed by 3-dehydroquinate dehydratase II: aroQ (IE339_18680).
4) 3-Dehydroshikimate <=> Shikimate. Shikimate + NADP+ <=> 3-Dehydroshikimate + NADPH + H+ (R02413, EC 1.1.1.25). Catalysed by shikimate dehydrogenase: aroE (IE339_19330).
5) Shikimate <=> Shikimate 3-phosphate. ATP + Shikimate <=> ADP + Shikimate 3-phosphate (R02412, EC 2.7.1.71). Catalysed by shikimate kinase: IE339_18770.
6) Shikimate 3-phosphate <=> 5-O-(1-Carboxyvinyl)-3-phosphoshikimate. Phosphoenolpyruvate + Shikimate 3-phosphate <=> Orthophosphate + 5-O-(1-Carboxyvinyl)-3-phosphoshikimate (R03460, EC 2.5.1.19). Catalysed by 3-phosphoshikimate 1-carboxyvinyltransferase: aroA (IE339_12455).
7) 5-O-(1-Carboxyvinyl)-3-phosphoshikimate <=> Chorismate. 5-O-(1-Carboxyvinyl)-3-phosphoshikimate <=> Chorismate + Orthophosphate (R01714, EC 4.2.3.5). Catalysed by chorismate synthase: aroC (IE339_12465).

Reaction sequence 7:
1) Acetyl-CoA + Oxaloacetate <=> Citrate. Citrate + CoA <=> Acetyl-CoA + H2O + Oxaloacetate (R00351, EC 2.3.3.1, 2.3.3.5). Catalysed by citrate synthase: citZ (IE339_20415).
2) Citrate <=> cis-Aconitate. Citrate <=> cis-Aconitate + H2O (R01325, EC 4.2.1.3). Catalysed by aconitate hydratase: acnA (IE339_11340).
3) cis-Aconitate <=> Isocitrate. Isocitrate <=> cis-Aconitate + H2O (R01900, EC 4.2.1.3). Catalysed by aconitate hydratase: acnA.
4) Isocitrate <=> Glyoxylate. Isocitrate <=> Succinate + Glyoxylate (R00479, EC 4.1.3.1). Catalysed by isocitrate/methylisocitrate lyase: aceA (IE339_03475).
5) Acetyl-CoA + Glyoxylate <=> (S)-Malate. (S)-Malate + CoA <=> Acetyl-CoA + H2O + Glyoxylate (R00472, EC 2.3.3.9). Catalysed by malate synthase: aceB (IE339_03470).
6) (S)-Malate <=> Oxaloacetate. (S)-Malate + NAD+ <=> Oxaloacetate + NADH + H+ (R00342, EC 1.1.1.37). Catalysed by malate dehydrogenase: mdh (IE339_20405).

Reaction sequence 8:
1) L-Aspartate <=> 4-Phospho-L-aspartate. ATP + L-Aspartate <=> ADP + 4-Phospho-L-aspartate (R00480, EC 2.7.2.4). Catalysed by aspartate kinase: IE339_08525, dapG (IE339_16920), IE339_20190.
2) 4-Phospho-L-aspartate <=> L-Aspartate 4-semialdehyde. L-Aspartate 4-semialdehyde + Orthophosphate + NADP+ <=> 4-Phospho-L-aspartate + NADPH + H+ (R02291, EC 1.2.1.11). Catalysed by aspartate-semialdehyde dehydrogenase: asd (IE339_16925).
3) L-Aspartate 4-semialdehyde <=> L-Homoserine. L-Homoserine + NAD+ <=> L-Aspartate 4-semialdehyde + NADH + H+ (R01773, EC 1.1.1.3). Catalysed by homoserine dehydrogenase: IE339_21510. Alternatively: L-Homoserine + NADP+ <=> L-Aspartate 4-semialdehyde + NADPH + H+ (R01775, EC 1.1.1.3). Catalysed by homoserine dehydrogenase: IE339_21510.
4) L-Homoserine <=> O-Phospho-L-homoserine. ATP + L-Homoserine <=> ADP + O-Phospho-L-homoserine (R01771, EC 2.7.1.39). Catalysed by homoserine kinase: IE339_21500.
5) O-Phospho-L-homoserine <=> L-Threonine. O-Phospho-L-homoserine + H2O <=> L-Threonine + Orthophosphate (R01466, EC 4.2.3.1). Catalysed by threonine synthase: IE339_11520, IE339_21505.

Reaction sequence 9 (genes listed for only part of it):
1) Geranylgeranyl diphosphate <=> Prephytoene diphosphate. 2 Geranylgeranyl diphosphate <=> Diphosphate + Prephytoene diphosphate (R02065, EC 2.5.1.32). Catalysed by 15-cis-phytoene synthase: IE339_03605.
2) Prephytoene diphosphate <=> 15-cis-Phytoene. Prephytoene diphosphate <=> Diphosphate + 15-cis-Phytoene (R04218, EC 2.5.1.32). Catalysed by 15-cis-phytoene synthase: IE339_03605.
3) 15-cis-Phytoene <=> 15,9'-dicis-Phytofluene. Reaction R09653. No gene is listed for this step.
4) 15,9'-dicis-Phytofluene <=> 9,15,9'-tricis-zeta-Carotene. Reaction R09654. No gene is listed for this step.
5) 9,15,9'-tricis-zeta-Carotene <=> 9,9'-dicis-zeta-Carotene. Reaction R09655. No gene is listed for this step.
6) 9,9'-dicis-zeta-Carotene <=> 7,9,9'-tricis-Neurosporene. Reaction R09656. No gene is listed for this step.
7) 7,9,9'-tricis-Neurosporene <=> 7,9,7',9'-tetracis-Lycopene. Reaction R09658. No gene is listed for this step.
8) 7,9,7',9'-tetracis-Lycopene <=> Lycopene. Reaction R07512. No gene is listed for this step.
9) From the product of step 2: 15-cis-Phytoene <=> all-trans-Phytofluene. 15-cis-Phytoene + Acceptor <=> all-trans-Phytofluene + Reduced acceptor (R09692, EC 1.3.99.28, 1.3.99.29, 1.3.99.31). Catalysed by phytoene desaturase: crtI (IE339_03595), crtI (IE339_03600), crtI (IE339_11550).
10) all-trans-Phytofluene <=> all-trans-zeta-Carotene. all-trans-Phytofluene + Acceptor <=> all-trans-zeta-Carotene + Reduced acceptor (R04787, EC 1.3.99.28, 1.3.99.29, 1.3.99.31). Catalysed by phytoene desaturase: crtI.
11) all-trans-zeta-Carotene <=> all-trans-Neurosporene. all-trans-zeta-Carotene + Reduced acceptor + Oxygen <=> all-trans-Neurosporene + 2 H2O + Acceptor (R04798, EC 1.3.99.26, 1.3.99.28, 1.3.99.31). Catalysed by phytoene desaturase: crtI.
12) all-trans-Neurosporene <=> Lycopene. all-trans-Neurosporene + Reduced acceptor + Oxygen <=> Lycopene + Acceptor + 2 H2O (R04800, EC 1.3.99.26, 1.3.99.31). Catalysed by phytoene desaturase: crtI.

Reaction sequence 10:
1) L-Valine <=> 3-Methyl-2-oxobutanoic acid. L-Valine + 2-Oxoglutarate <=> 3-Methyl-2-oxobutanoic acid + L-Glutamate (R01214, EC 2.6.1.42). Catalysed by branched-chain amino acid aminotransferase: IE339_11930.
2) 3-Methyl-2-oxobutanoic acid <=> 2-Dehydropantoate. 5,10-Methylenetetrahydrofolate + 3-Methyl-2-oxobutanoic acid + H2O <=> Tetrahydrofolate + 2-Dehydropantoate (R01226, EC 2.1.2.11). Catalysed by 3-methyl-2-oxobutanoate hydroxymethyltransferase: panB (IE339_05790).
3) 2-Dehydropantoate <=> (R)-Pantoate. (R)-Pantoate + NADP+ <=> 2-Dehydropantoate + NADPH + H+ (R02472, EC 1.1.1.169). Catalysed by 2-dehydropantoate 2-reductase: IE339_15965, IE339_16530, IE339_17705.
4) New starting compound: L-Aspartate <=> beta-Alanine. L-Aspartate <=> beta-Alanine + CO2 (R00489, EC 4.1.1.11). Catalysed by aspartate 1-decarboxylase: panD (IE339_05800).
5) (R)-Pantoate + beta-Alanine <=> Pantothenate. ATP + (R)-Pantoate + beta-Alanine <=> AMP + Diphosphate + Pantothenate (R02473, EC 6.3.2.1). Catalysed by pantoate--beta-alanine ligase: IE339_05795.

Reaction sequence 11:
1) 3-Methyl-2-oxobutanoic acid + Acetyl-CoA <=> alpha-Isopropylmalate. alpha-Isopropylmalate + CoA <=> Acetyl-CoA + 3-Methyl-2-oxobutanoic acid + H2O (R01213, EC 2.3.3.13). Catalysed by 2-isopropylmalate synthase: IE339_19965.
2) alpha-Isopropylmalate <=> (2R,3S)-3-Isopropylmalate. alpha-Isopropylmalate <=> 2-Isopropylmaleate + H2O (R03968, EC 4.2.1.33). Catalysed by 3-isopropylmalate/(R)-2-methylmalate dehydratase large subunit: leuC (IE339_19955); 3-isopropylmalate/(R)-2-methylmalate dehydratase small subunit: leuD (IE339_19950). Then: (2R,3S)-3-Isopropylmalate <=> 2-Isopropylmaleate + H2O (R04001, EC 4.2.1.33). Catalysed by 3-isopropylmalate/(R)-2-methylmalate dehydratase large subunit: leuC; 3-isopropylmalate/(R)-2-methylmalate dehydratase small subunit: leuD.
3) (2R,3S)-3-Isopropylmalate => 4-Methyl-2-oxopentanoate. (2R,3S)-3-Isopropylmalate + NAD+ <=> (2S)-2-Isopropyl-3-oxosuccinate + NADH + H+ (R04426, EC 1.1.1.85). Catalysed by 3-isopropylmalate dehydrogenase: leuB (IE339_19960). Then: 4-Methyl-2-oxopentanoate + CO2 <=> (2S)-2-Isopropyl-3-oxosuccinate (R01652). Non-enzymatic.

Reaction sequence 12:
1) D-Glucose 1-phosphate <=> dTDP-glucose. dTTP + D-Glucose 1-phosphate <=> Diphosphate + dTDP-glucose (R02328, EC 2.7.7.24). Catalysed by glucose-1-phosphate thymidylyltransferase: IE339_04075.
2) dTDP-glucose <=> dTDP-4-oxo-6-deoxy-D-glucose. dTDP-glucose <=> dTDP-4-oxo-6-deoxy-D-glucose + H2O (R06513, EC 4.2.1.46). Catalysed by dTDP-glucose 4,6-dehydratase: rfbB (IE339_04080).
3) dTDP-4-oxo-6-deoxy-D-glucose <=> dTDP-4-dehydro-beta-L-rhamnose (R06514, EC 5.1.3.13). Catalysed by dTDP-4-dehydrorhamnose 3,5-epimerase: IE339_04090.
4) dTDP-4-dehydro-beta-L-rhamnose <=> dTDP-L-rhamnose. dTDP-L-rhamnose + NADP+ <=> dTDP-4-dehydro-beta-L-rhamnose + NADPH + H+ (R02777, EC 1.1.1.133). Catalysed by dTDP-4-dehydrorhamnose reductase: rfbD (IE339_04085).

Reaction sequence 13:
1) Dimethylallyl diphosphate + Isopentenyl diphosphate <=> Geranyl diphosphate. Dimethylallyl diphosphate + Isopentenyl diphosphate <=> Diphosphate + Geranyl diphosphate (R01658, EC 2.5.1.1). Catalysed by geranylgeranyl diphosphate synthase, type II: IE339_18590.
2) Geranyl diphosphate + Isopentenyl diphosphate <=> trans,trans-Farnesyl diphosphate. Geranyl diphosphate + Isopentenyl diphosphate <=> Diphosphate + trans,trans-Farnesyl diphosphate (R02003, EC 2.5.1.10). Catalysed by geranylgeranyl diphosphate synthase, type II: IE339_18590.
3) trans,trans-Farnesyl diphosphate + Isopentenyl diphosphate <=> Geranylgeranyl diphosphate. trans,trans-Farnesyl diphosphate + Isopentenyl diphosphate <=> Diphosphate + Geranylgeranyl diphosphate (R02061, EC 2.5.1.29). Catalysed by geranylgeranyl diphosphate synthase, type II: IE339_18590.

Reaction sequence 14:
1) L-Serine <=> O-Acetyl-L-serine. L-Serine + Acetyl-CoA <=> O-Acetyl-L-serine + CoA (R00586, EC 2.3.1.30). Catalysed by serine O-acetyltransferase: cysE (IE339_00585).
2) O-Acetyl-L-serine + Hydrogen sulfide <=> L-Cysteine. O-Acetyl-L-serine + Hydrogen sulfide <=> L-Cysteine + Acetate (R00897, EC 2.5.1.47). Catalysed by cysteine synthase: cysK (IE339_00460), cysK (IE339_20755).

Reaction sequence 15 (genes listed for only part of it):
1) L-Glutamate <=> L-Glutamyl-tRNA(Glu). Reaction R05578. No gene is listed for this step.
2) L-Glutamyl-tRNA(Glu) <=> (S)-4-Amino-5-oxopentanoate. Reaction R04109 (IE339_19905), as in step 1 of reaction sequence 5.
3) (S)-4-Amino-5-oxopentanoate <=> 5-Aminolevulinate. Reaction R02272 (IE339_02655, hemL), as in step 2 of reaction sequence 5.
4) 5-Aminolevulinate <=> Porphobilinogen. Reaction R00036 (hemB), as in step 3 of reaction sequence 5.
5) Porphobilinogen <=> Hydroxymethylbilane. Reaction R00084 (hemC), as in step 4 of reaction sequence 5.
6) Hydroxymethylbilane <=> Uroporphyrinogen III. Reaction R03165 (IE339_19890), as in step 5 of reaction sequence 5.
7) Uroporphyrinogen III <=> Coproporphyrinogen III. Uroporphyrinogen III <=> Coproporphyrinogen III + 4 CO2 (R03197, EC 4.1.1.37). Catalysed by uroporphyrinogen decarboxylase: hemE (IE339_03370).
8) Coproporphyrinogen III <=> Protoporphyrinogen IX. Coproporphyrinogen III + 2 S-Adenosyl-L-methionine <=> Protoporphyrinogen IX + 2 CO2 + 2 L-Methionine + 2 5'-Deoxyadenosine (R06895, EC 1.3.98.3). Catalysed by oxygen-independent coproporphyrinogen III oxidase: IE339_03225, IE339_19250.
9) Protoporphyrinogen IX <=> Protoporphyrin. Protoporphyrinogen IX + 3 Oxygen <=> Protoporphyrin + 3 Hydrogen peroxide (R03222, EC 1.3.3.4). Catalysed by protoporphyrinogen/coproporphyrinogen III oxidase: IE339_14495.
10) Protoporphyrin <=> Heme. Protoporphyrin + Fe2+ <=> Heme + 2 H+ (R00310, EC 4.98.1.1). Catalysed by protoporphyrin/coproporphyrin ferrochelatase: hemH (IE339_03375).

Reaction sequence 16 (genes listed for only part of it):
1) Pyruvate <=> (S)-2-Acetolactate. (S)-2-Acetolactate + CO2 <=> 2 Pyruvate (R00226, EC 2.2.1.6). Catalysed by acetolactate synthase I/II/III large subunit: alsS (IE339_13830), ilvB (IE339_19980); acetolactate synthase I/III small subunit: ilvN (IE339_19975).
2) (S)-2-Acetolactate <=> 3-Hydroxy-3-methyl-2-oxobutanoic acid (R05071, EC 1.1.1.86). Catalysed by ketol-acid reductoisomerase: ilvC (IE339_19970).
3) 3-Hydroxy-3-methyl-2-oxobutanoic acid <=> (R)-2,3-Dihydroxy-3-methylbutanoate. (R)-2,3-Dihydroxy-3-methylbutanoate + NADP+ <=> 3-Hydroxy-3-methyl-2-oxobutanoic acid + NADPH + H+ (R04440, EC 1.1.1.86). Catalysed by ketol-acid reductoisomerase: ilvC.
- Alternative to steps 2-3: (S)-2-Acetolactate => (R)-2,3-Dihydroxy-3-methylbutanoate. (R)-2,3-Dihydroxy-3-methylbutanoate + NADP+ <=> (S)-2-Acetolactate + NADPH + H+ (R04439, EC 1.1.1.86). Catalysed by ketol-acid reductoisomerase: ilvC.
4) (R)-2,3-Dihydroxy-3-methylbutanoate <=> 3-Methyl-2-oxobutanoic acid. Reaction R04441. No gene is listed for this step.
5) 3-Methyl-2-oxobutanoic acid <=> L-Valine. Reaction R01214 (IE339_11930), as in step 1 of reaction sequence 10.
6) New starting compound: 2-Oxobutanoate <=> (S)-2-Aceto-2-hydroxybutanoate. Pyruvate + 2-Oxobutanoate <=> (S)-2-Aceto-2-hydroxybutanoate + CO2 (R08648, EC 2.2.1.6). Catalysed by acetolactate synthase I/II/III large subunit: alsS, ilvB; acetolactate synthase I/III small subunit: ilvN.
7) (S)-2-Aceto-2-hydroxybutanoate <=> (R)-3-Hydroxy-3-methyl-2-oxopentanoate (R05069, EC 1.1.1.86). Catalysed by ketol-acid reductoisomerase: ilvC.
8) (R)-3-Hydroxy-3-methyl-2-oxopentanoate <=> (R)-2,3-Dihydroxy-3-methylpentanoate. (R)-2,3-Dihydroxy-3-methylpentanoate + NADP+ <=> (R)-3-Hydroxy-3-methyl-2-oxopentanoate + NADPH + H+ (R05068, EC 1.1.1.86). Catalysed by ketol-acid reductoisomerase: ilvC.
9) (R)-2,3-Dihydroxy-3-methylpentanoate <=> (S)-3-Methyl-2-oxopentanoic acid. Reaction R05070. No gene is listed for this step.

Name of this pathway: Biosynthesis of secondary metabolites - Priestia koreensis
KEGG pathway pks01110
Class: Pathway map
